Model Exported from COBRA Toolbox (emilpaulitz/PCM): Water-water cycle (part 10 of 206)
Organism: an organism or community that the file does not name
4779 reactions and 70 genes.

242. photosystem II, EC 1.10.3.9
   2 H2O, water [chloroplast] + 4 H+, proton [chloroplast] + 4 Photon [chloroplast] + 2 Plastoquinone-9 [chloroplast] + 0.00847227 prot_G00024 [chloroplast] + 0.00585607 prot_G00137 [chloroplast] + 0.00852701 prot_G00232 [chloroplast] + 0.0043989 prot_G00284 [chloroplast] + 0.00411388 prot_G00503 [chloroplast] + 0.00354605 prot_G00579 [chloroplast] + 0.00334461 prot_G00816 [chloroplast] + 0.00721216 prot_G01079 [chloroplast] + 0.0106338 prot_G01365 [chloroplast] + 0.0033811 prot_G01568 [chloroplast] + 0.0162694 prot_G01576 [chloroplast] + 0.0266649 prot_G01698 [chloroplast] + 0.0118793 prot_G01706 [chloroplast] + 0.0144323 prot_P56761 [chloroplast] + 0.00342562 prot_P56779 [chloroplast] + 0.00150243 prot_P56781 [chloroplast] + 0.0025454 prot_P56782 [chloroplast] + 0.00239724 prot_P56790 [chloroplast] + 0.00163125 prot_P60129 [chloroplast] + 0.00139477 prot_P61839 [chloroplast] + 0.00161446 prot_P62095 [chloroplast] + 0.00152104 prot_P62100 [chloroplast] + 0.00138054 prot_P62109 [chloroplast] + 0.00172321 prot_P62113 [chloroplast] => O2, oxygen [chloroplast] + 4 H+, proton [thylakoidLumen] + 2 Plastoquinol-9 [chloroplast]
   Genes: ATTanz_1_CG10190 and ATTanz_1_CG10540 and ATTanz_1_CG10730 and ATTanz_1_CG10940 and ATTanz_1_1G15490 and ATTanz_1_1G42390 and ATTanz_1_1G59910 and ATTanz_1_1G70640 and ATTanz_1_2G14190 and ATTanz_1_2G29960 and ATTanz_1_3G30260 and ATTanz_1_4G28350 and ATTanz_1_5G66040 and AtCg00070 and AtCg00080 and AtCg00220 and AtCg00270 and AtCg00300 and AtCg00550 and AtCg00560 and AtCg00570 and AtCg00580 and AtCg00690 and AtCg00700

243. photosystem II, EC 1.10.3.9
   2 H2O, water [chloroplast] + 4 H+, proton [chloroplast] + 4 Photon [chloroplast] + 2 Plastoquinone-9 [chloroplast] + 0.00847227 prot_G00024 [chloroplast] + 0.00585607 prot_G00137 [chloroplast] + 0.00852701 prot_G00232 [chloroplast] + 0.0043989 prot_G00284 [chloroplast] + 0.00411388 prot_G00503 [chloroplast] + 0.00354605 prot_G00579 [chloroplast] + 0.00334461 prot_G00816 [chloroplast] + 0.00721216 prot_G01079 [chloroplast] + 0.0106338 prot_G01365 [chloroplast] + 0.0162694 prot_G01576 [chloroplast] + 0.0033811 prot_G01636 [chloroplast] + 0.0266649 prot_G01696 [chloroplast] + 0.0118793 prot_G01726 [chloroplast] + 0.0144323 prot_P56761 [chloroplast] + 0.00342562 prot_P56779 [chloroplast] + 0.00150243 prot_P56781 [chloroplast] + 0.0025454 prot_P56782 [chloroplast] + 0.00239724 prot_P56790 [chloroplast] + 0.00163125 prot_P60129 [chloroplast] + 0.00139477 prot_P61839 [chloroplast] + 0.00161446 prot_P62095 [chloroplast] + 0.00152104 prot_P62100 [chloroplast] + 0.00138054 prot_P62109 [chloroplast] + 0.00172321 prot_P62113 [chloroplast] => O2, oxygen [chloroplast] + 4 H+, proton [thylakoidLumen] + 2 Plastoquinol-9 [chloroplast]
   Genes: ATTanz_1_CG10040 and ATTanz_1_CG10590 and ATTanz_1_CG10730 and ATTanz_1_CG11040 and ATTanz_1_1G15490 and ATTanz_1_1G42390 and ATTanz_1_1G59910 and ATTanz_1_1G70640 and ATTanz_1_2G14190 and ATTanz_1_2G29960 and ATTanz_1_3G30260 and ATTanz_1_4G28350 and ATTanz_1_5G66040 and AtCg00070 and AtCg00080 and AtCg00220 and AtCg00270 and AtCg00300 and AtCg00550 and AtCg00560 and AtCg00570 and AtCg00580 and AtCg00690 and AtCg00700

244. photosystem II, EC 1.10.3.9
   2 H2O, water [chloroplast] + 4 H+, proton [chloroplast] + 4 Photon [chloroplast] + 2 Plastoquinone-9 [chloroplast] + 0.00847227 prot_G00024 [chloroplast] + 0.00585607 prot_G00137 [chloroplast] + 0.00852701 prot_G00232 [chloroplast] + 0.0043989 prot_G00284 [chloroplast] + 0.00411388 prot_G00503 [chloroplast] + 0.00354605 prot_G00579 [chloroplast] + 0.00334461 prot_G00816 [chloroplast] + 0.00721216 prot_G01079 [chloroplast] + 0.0106338 prot_G01365 [chloroplast] + 0.0162694 prot_G01576 [chloroplast] + 0.0033811 prot_G01636 [chloroplast] + 0.0118793 prot_G01706 [chloroplast] + 0.014829 prot_G01779 [chloroplast] + 0.0144323 prot_P56761 [chloroplast] + 0.00342562 prot_P56779 [chloroplast] + 0.00150243 prot_P56781 [chloroplast] + 0.0025454 prot_P56782 [chloroplast] + 0.00239724 prot_P56790 [chloroplast] + 0.00163125 prot_P60129 [chloroplast] + 0.00139477 prot_P61839 [chloroplast] + 0.00161446 prot_P62095 [chloroplast] + 0.00152104 prot_P62100 [chloroplast] + 0.00138054 prot_P62109 [chloroplast] + 0.00172321 prot_P62113 [chloroplast] => O2, oxygen [chloroplast] + 4 H+, proton [thylakoidLumen] + 2 Plastoquinol-9 [chloroplast]
   Genes: ATTanz_1_CG10190 and ATTanz_1_CG10430 and ATTanz_1_CG10730 and ATTanz_1_CG11040 and ATTanz_1_1G15490 and ATTanz_1_1G42390 and ATTanz_1_1G59910 and ATTanz_1_1G70640 and ATTanz_1_2G14190 and ATTanz_1_2G29960 and ATTanz_1_3G30260 and ATTanz_1_4G28350 and ATTanz_1_5G66040 and AtCg00070 and AtCg00080 and AtCg00220 and AtCg00270 and AtCg00300 and AtCg00550 and AtCg00560 and AtCg00570 and AtCg00580 and AtCg00690 and AtCg00700

245. photosystem II, EC 1.10.3.9
   2 H2O, water [chloroplast] + 4 H+, proton [chloroplast] + 4 Photon [chloroplast] + 2 Plastoquinone-9 [chloroplast] + 0.00847227 prot_G00024 [chloroplast] + 0.00585607 prot_G00137 [chloroplast] + 0.00852701 prot_G00232 [chloroplast] + 0.0043989 prot_G00284 [chloroplast] + 0.00411388 prot_G00503 [chloroplast] + 0.00354605 prot_G00579 [chloroplast] + 0.00334461 prot_G00816 [chloroplast] + 0.00721216 prot_G01079 [chloroplast] + 0.0106338 prot_G01365 [chloroplast] + 0.0118793 prot_G01575 [chloroplast] + 0.0162694 prot_G01576 [chloroplast] + 0.0266649 prot_G01619 [chloroplast] + 0.0033811 prot_G01636 [chloroplast] + 0.0144323 prot_P56761 [chloroplast] + 0.00342562 prot_P56779 [chloroplast] + 0.00150243 prot_P56781 [chloroplast] + 0.0025454 prot_P56782 [chloroplast] + 0.00239724 prot_P56790 [chloroplast] + 0.00163125 prot_P60129 [chloroplast] + 0.00139477 prot_P61839 [chloroplast] + 0.00161446 prot_P62095 [chloroplast] + 0.00152104 prot_P62100 [chloroplast] + 0.00138054 prot_P62109 [chloroplast] + 0.00172321 prot_P62113 [chloroplast] => O2, oxygen [chloroplast] + 4 H+, proton [thylakoidLumen] + 2 Plastoquinol-9 [chloroplast]
   Genes: ATTanz_1_CG10110 and ATTanz_1_CG10500 and ATTanz_1_CG10730 and ATTanz_1_CG11040 and ATTanz_1_1G15490 and ATTanz_1_1G42390 and ATTanz_1_1G59910 and ATTanz_1_1G70640 and ATTanz_1_2G14190 and ATTanz_1_2G29960 and ATTanz_1_3G30260 and ATTanz_1_4G28350 and ATTanz_1_5G66040 and AtCg00070 and AtCg00080 and AtCg00220 and AtCg00270 and AtCg00300 and AtCg00550 and AtCg00560 and AtCg00570 and AtCg00580 and AtCg00690 and AtCg00700

246. photosystem II, EC 1.10.3.9
   2 H2O, water [chloroplast] + 4 H+, proton [chloroplast] + 4 Photon [chloroplast] + 2 Plastoquinone-9 [chloroplast] + 0.00847227 prot_G00024 [chloroplast] + 0.00585607 prot_G00137 [chloroplast] + 0.00852701 prot_G00232 [chloroplast] + 0.0043989 prot_G00284 [chloroplast] + 0.00411388 prot_G00503 [chloroplast] + 0.00354605 prot_G00579 [chloroplast] + 0.00334461 prot_G00816 [chloroplast] + 0.00721216 prot_G01079 [chloroplast] + 0.0106338 prot_G01365 [chloroplast] + 0.0033811 prot_G01636 [chloroplast] + 0.0118793 prot_G01761 [chloroplast] + 0.0167511 prot_G01767 [chloroplast] + 0.014829 prot_G01779 [chloroplast] + 0.0144323 prot_P56761 [chloroplast] + 0.00342562 prot_P56779 [chloroplast] + 0.00150243 prot_P56781 [chloroplast] + 0.0025454 prot_P56782 [chloroplast] + 0.00239724 prot_P56790 [chloroplast] + 0.00163125 prot_P60129 [chloroplast] + 0.00139477 prot_P61839 [chloroplast] + 0.00161446 prot_P62095 [chloroplast] + 0.00152104 prot_P62100 [chloroplast] + 0.00138054 prot_P62109 [chloroplast] + 0.00172321 prot_P62113 [chloroplast] => O2, oxygen [chloroplast] + 4 H+, proton [thylakoidLumen] + 2 Plastoquinol-9 [chloroplast]
   Genes: ATTanz_1_CG10430 and ATTanz_1_CG11040 and ATTanz_1_CG11350 and ATTanz_1_CG12230 and ATTanz_1_1G15490 and ATTanz_1_1G42390 and ATTanz_1_1G59910 and ATTanz_1_1G70640 and ATTanz_1_2G14190 and ATTanz_1_2G29960 and ATTanz_1_3G30260 and ATTanz_1_4G28350 and ATTanz_1_5G66040 and AtCg00070 and AtCg00080 and AtCg00220 and AtCg00270 and AtCg00300 and AtCg00550 and AtCg00560 and AtCg00570 and AtCg00580 and AtCg00690 and AtCg00700

247. photosystem II, EC 1.10.3.9
   2 H2O, water [chloroplast] + 4 H+, proton [chloroplast] + 4 Photon [chloroplast] + 2 Plastoquinone-9 [chloroplast] + 0.00847227 prot_G00024 [chloroplast] + 0.00585607 prot_G00137 [chloroplast] + 0.00852701 prot_G00232 [chloroplast] + 0.0043989 prot_G00284 [chloroplast] + 0.00411388 prot_G00503 [chloroplast] + 0.00354605 prot_G00579 [chloroplast] + 0.00334461 prot_G00816 [chloroplast] + 0.00721216 prot_G01079 [chloroplast] + 0.0106338 prot_G01365 [chloroplast] + 0.0033811 prot_G01568 [chloroplast] + 0.0118793 prot_G01575 [chloroplast] + 0.0162694 prot_G01576 [chloroplast] + 0.0266649 prot_G01696 [chloroplast] + 0.0144323 prot_P56761 [chloroplast] + 0.00342562 prot_P56779 [chloroplast] + 0.00150243 prot_P56781 [chloroplast] + 0.0025454 prot_P56782 [chloroplast] + 0.00239724 prot_P56790 [chloroplast] + 0.00163125 prot_P60129 [chloroplast] + 0.00139477 prot_P61839 [chloroplast] + 0.00161446 prot_P62095 [chloroplast] + 0.00152104 prot_P62100 [chloroplast] + 0.00138054 prot_P62109 [chloroplast] + 0.00172321 prot_P62113 [chloroplast] => O2, oxygen [chloroplast] + 4 H+, proton [thylakoidLumen] + 2 Plastoquinol-9 [chloroplast]
   Genes: ATTanz_1_CG10110 and ATTanz_1_CG10590 and ATTanz_1_CG10730 and ATTanz_1_CG10940 and ATTanz_1_1G15490 and ATTanz_1_1G42390 and ATTanz_1_1G59910 and ATTanz_1_1G70640 and ATTanz_1_2G14190 and ATTanz_1_2G29960 and ATTanz_1_3G30260 and ATTanz_1_4G28350 and ATTanz_1_5G66040 and AtCg00070 and AtCg00080 and AtCg00220 and AtCg00270 and AtCg00300 and AtCg00550 and AtCg00560 and AtCg00570 and AtCg00580 and AtCg00690 and AtCg00700

248. photosystem II, EC 1.10.3.9
   2 H2O, water [chloroplast] + 4 H+, proton [chloroplast] + 4 Photon [chloroplast] + 2 Plastoquinone-9 [chloroplast] + 0.00847227 prot_G00024 [chloroplast] + 0.00585607 prot_G00137 [chloroplast] + 0.00852701 prot_G00232 [chloroplast] + 0.0043989 prot_G00284 [chloroplast] + 0.00411388 prot_G00503 [chloroplast] + 0.00354605 prot_G00579 [chloroplast] + 0.00334461 prot_G00816 [chloroplast] + 0.00721216 prot_G01079 [chloroplast] + 0.0106338 prot_G01365 [chloroplast] + 0.0033811 prot_G01568 [chloroplast] + 0.0162694 prot_G01576 [chloroplast] + 0.0266649 prot_G01619 [chloroplast] + 0.0118793 prot_G01706 [chloroplast] + 0.0144323 prot_P56761 [chloroplast] + 0.00342562 prot_P56779 [chloroplast] + 0.00150243 prot_P56781 [chloroplast] + 0.0025454 prot_P56782 [chloroplast] + 0.00239724 prot_P56790 [chloroplast] + 0.00163125 prot_P60129 [chloroplast] + 0.00139477 prot_P61839 [chloroplast] + 0.00161446 prot_P62095 [chloroplast] + 0.00152104 prot_P62100 [chloroplast] + 0.00138054 prot_P62109 [chloroplast] + 0.00172321 prot_P62113 [chloroplast] => O2, oxygen [chloroplast] + 4 H+, proton [thylakoidLumen] + 2 Plastoquinol-9 [chloroplast]
   Genes: ATTanz_1_CG10190 and ATTanz_1_CG10500 and ATTanz_1_CG10730 and ATTanz_1_CG10940 and ATTanz_1_1G15490 and ATTanz_1_1G42390 and ATTanz_1_1G59910 and ATTanz_1_1G70640 and ATTanz_1_2G14190 and ATTanz_1_2G29960 and ATTanz_1_3G30260 and ATTanz_1_4G28350 and ATTanz_1_5G66040 and AtCg00070 and AtCg00080 and AtCg00220 and AtCg00270 and AtCg00300 and AtCg00550 and AtCg00560 and AtCg00570 and AtCg00580 and AtCg00690 and AtCg00700

249. photosystem II, EC 1.10.3.9
   2 H2O, water [chloroplast] + 4 H+, proton [chloroplast] + 4 Photon [chloroplast] + 2 Plastoquinone-9 [chloroplast] + 0.00847227 prot_G00024 [chloroplast] + 0.00585607 prot_G00137 [chloroplast] + 0.00852701 prot_G00232 [chloroplast] + 0.0043989 prot_G00284 [chloroplast] + 0.00411388 prot_G00503 [chloroplast] + 0.00354605 prot_G00579 [chloroplast] + 0.00334461 prot_G00816 [chloroplast] + 0.00721216 prot_G01079 [chloroplast] + 0.0106338 prot_G01365 [chloroplast] + 0.0162694 prot_G01576 [chloroplast] + 0.0118793 prot_G01726 [chloroplast] + 0.0033811 prot_G01740 [chloroplast] + 0.014829 prot_G01779 [chloroplast] + 0.0144323 prot_P56761 [chloroplast] + 0.00342562 prot_P56779 [chloroplast] + 0.00150243 prot_P56781 [chloroplast] + 0.0025454 prot_P56782 [chloroplast] + 0.00239724 prot_P56790 [chloroplast] + 0.00163125 prot_P60129 [chloroplast] + 0.00139477 prot_P61839 [chloroplast] + 0.00161446 prot_P62095 [chloroplast] + 0.00152104 prot_P62100 [chloroplast] + 0.00138054 prot_P62109 [chloroplast] + 0.00172321 prot_P62113 [chloroplast] => O2, oxygen [chloroplast] + 4 H+, proton [thylakoidLumen] + 2 Plastoquinol-9 [chloroplast]
   Genes: ATTanz_1_CG10040 and ATTanz_1_CG10430 and ATTanz_1_CG10730 and ATTanz_1_CG11160 and ATTanz_1_1G15490 and ATTanz_1_1G42390 and ATTanz_1_1G59910 and ATTanz_1_1G70640 and ATTanz_1_2G14190 and ATTanz_1_2G29960 and ATTanz_1_3G30260 and ATTanz_1_4G28350 and ATTanz_1_5G66040 and AtCg00070 and AtCg00080 and AtCg00220 and AtCg00270 and AtCg00300 and AtCg00550 and AtCg00560 and AtCg00570 and AtCg00580 and AtCg00690 and AtCg00700

250. photosystem II, EC 1.10.3.9
   2 H2O, water [chloroplast] + 4 H+, proton [chloroplast] + 4 Photon [chloroplast] + 2 Plastoquinone-9 [chloroplast] + 0.00847227 prot_G00024 [chloroplast] + 0.00585607 prot_G00137 [chloroplast] + 0.00852701 prot_G00232 [chloroplast] + 0.0043989 prot_G00284 [chloroplast] + 0.00411388 prot_G00503 [chloroplast] + 0.00354605 prot_G00579 [chloroplast] + 0.00334461 prot_G00816 [chloroplast] + 0.00721216 prot_G01079 [chloroplast] + 0.0106338 prot_G01365 [chloroplast] + 0.0162694 prot_G01576 [chloroplast] + 0.0033811 prot_G01636 [chloroplast] + 0.0266649 prot_G01698 [chloroplast] + 0.0118793 prot_G01726 [chloroplast] + 0.0144323 prot_P56761 [chloroplast] + 0.00342562 prot_P56779 [chloroplast] + 0.00150243 prot_P56781 [chloroplast] + 0.0025454 prot_P56782 [chloroplast] + 0.00239724 prot_P56790 [chloroplast] + 0.00163125 prot_P60129 [chloroplast] + 0.00139477 prot_P61839 [chloroplast] + 0.00161446 prot_P62095 [chloroplast] + 0.00152104 prot_P62100 [chloroplast] + 0.00138054 prot_P62109 [chloroplast] + 0.00172321 prot_P62113 [chloroplast] => O2, oxygen [chloroplast] + 4 H+, proton [thylakoidLumen] + 2 Plastoquinol-9 [chloroplast]
   Genes: ATTanz_1_CG10040 and ATTanz_1_CG10540 and ATTanz_1_CG10730 and ATTanz_1_CG11040 and ATTanz_1_1G15490 and ATTanz_1_1G42390 and ATTanz_1_1G59910 and ATTanz_1_1G70640 and ATTanz_1_2G14190 and ATTanz_1_2G29960 and ATTanz_1_3G30260 and ATTanz_1_4G28350 and ATTanz_1_5G66040 and AtCg00070 and AtCg00080 and AtCg00220 and AtCg00270 and AtCg00300 and AtCg00550 and AtCg00560 and AtCg00570 and AtCg00580 and AtCg00690 and AtCg00700

251. photosystem II, EC 1.10.3.9
   2 H2O, water [chloroplast] + 4 H+, proton [chloroplast] + 4 Photon [chloroplast] + 2 Plastoquinone-9 [chloroplast] + 0.00847227 prot_G00024 [chloroplast] + 0.00585607 prot_G00137 [chloroplast] + 0.00852701 prot_G00232 [chloroplast] + 0.0043989 prot_G00284 [chloroplast] + 0.00411388 prot_G00503 [chloroplast] + 0.00354605 prot_G00579 [chloroplast] + 0.00334461 prot_G00816 [chloroplast] + 0.00721216 prot_G01079 [chloroplast] + 0.0106338 prot_G01365 [chloroplast] + 0.0033811 prot_G01568 [chloroplast] + 0.0170967 prot_G01639 [chloroplast] + 0.0118793 prot_G01726 [chloroplast] + 0.014829 prot_G01779 [chloroplast] + 0.0144323 prot_P56761 [chloroplast] + 0.00342562 prot_P56779 [chloroplast] + 0.00150243 prot_P56781 [chloroplast] + 0.0025454 prot_P56782 [chloroplast] + 0.00239724 prot_P56790 [chloroplast] + 0.00163125 prot_P60129 [chloroplast] + 0.00139477 prot_P61839 [chloroplast] + 0.00161446 prot_P62095 [chloroplast] + 0.00152104 prot_P62100 [chloroplast] + 0.00138054 prot_P62109 [chloroplast] + 0.00172321 prot_P62113 [chloroplast] => O2, oxygen [chloroplast] + 4 H+, proton [thylakoidLumen] + 2 Plastoquinol-9 [chloroplast]
   Genes: ATTanz_1_CG10040 and ATTanz_1_CG10430 and ATTanz_1_CG10930 and ATTanz_1_CG10940 and ATTanz_1_1G15490 and ATTanz_1_1G42390 and ATTanz_1_1G59910 and ATTanz_1_1G70640 and ATTanz_1_2G14190 and ATTanz_1_2G29960 and ATTanz_1_3G30260 and ATTanz_1_4G28350 and ATTanz_1_5G66040 and AtCg00070 and AtCg00080 and AtCg00220 and AtCg00270 and AtCg00300 and AtCg00550 and AtCg00560 and AtCg00570 and AtCg00580 and AtCg00690 and AtCg00700

252. photosystem II, EC 1.10.3.9
   2 H2O, water [chloroplast] + 4 H+, proton [chloroplast] + 4 Photon [chloroplast] + 2 Plastoquinone-9 [chloroplast] + 0.00847227 prot_G00024 [chloroplast] + 0.00585607 prot_G00137 [chloroplast] + 0.00852701 prot_G00232 [chloroplast] + 0.0043989 prot_G00284 [chloroplast] + 0.00411388 prot_G00503 [chloroplast] + 0.00354605 prot_G00579 [chloroplast] + 0.00334461 prot_G00816 [chloroplast] + 0.00721216 prot_G01079 [chloroplast] + 0.0106338 prot_G01365 [chloroplast] + 0.0033811 prot_G01568 [chloroplast] + 0.0118793 prot_G01575 [chloroplast] + 0.0162694 prot_G01576 [chloroplast] + 0.0266649 prot_G01698 [chloroplast] + 0.0144323 prot_P56761 [chloroplast] + 0.00342562 prot_P56779 [chloroplast] + 0.00150243 prot_P56781 [chloroplast] + 0.0025454 prot_P56782 [chloroplast] + 0.00239724 prot_P56790 [chloroplast] + 0.00163125 prot_P60129 [chloroplast] + 0.00139477 prot_P61839 [chloroplast] + 0.00161446 prot_P62095 [chloroplast] + 0.00152104 prot_P62100 [chloroplast] + 0.00138054 prot_P62109 [chloroplast] + 0.00172321 prot_P62113 [chloroplast] => O2, oxygen [chloroplast] + 4 H+, proton [thylakoidLumen] + 2 Plastoquinol-9 [chloroplast]
   Genes: ATTanz_1_CG10110 and ATTanz_1_CG10540 and ATTanz_1_CG10730 and ATTanz_1_CG10940 and ATTanz_1_1G15490 and ATTanz_1_1G42390 and ATTanz_1_1G59910 and ATTanz_1_1G70640 and ATTanz_1_2G14190 and ATTanz_1_2G29960 and ATTanz_1_3G30260 and ATTanz_1_4G28350 and ATTanz_1_5G66040 and AtCg00070 and AtCg00080 and AtCg00220 and AtCg00270 and AtCg00300 and AtCg00550 and AtCg00560 and AtCg00570 and AtCg00580 and AtCg00690 and AtCg00700

253. photosystem II, EC 1.10.3.9
   2 H2O, water [chloroplast] + 4 H+, proton [chloroplast] + 4 Photon [chloroplast] + 2 Plastoquinone-9 [chloroplast] + 0.00847227 prot_G00024 [chloroplast] + 0.00585607 prot_G00137 [chloroplast] + 0.00852701 prot_G00232 [chloroplast] + 0.0043989 prot_G00284 [chloroplast] + 0.00411388 prot_G00503 [chloroplast] + 0.00354605 prot_G00579 [chloroplast] + 0.00334461 prot_G00816 [chloroplast] + 0.00721216 prot_G01079 [chloroplast] + 0.0106338 prot_G01365 [chloroplast] + 0.0118793 prot_G01575 [chloroplast] + 0.0162694 prot_G01576 [chloroplast] + 0.0033811 prot_G01636 [chloroplast] + 0.014829 prot_G01779 [chloroplast] + 0.0144323 prot_P56761 [chloroplast] + 0.00342562 prot_P56779 [chloroplast] + 0.00150243 prot_P56781 [chloroplast] + 0.0025454 prot_P56782 [chloroplast] + 0.00239724 prot_P56790 [chloroplast] + 0.00163125 prot_P60129 [chloroplast] + 0.00139477 prot_P61839 [chloroplast] + 0.00161446 prot_P62095 [chloroplast] + 0.00152104 prot_P62100 [chloroplast] + 0.00138054 prot_P62109 [chloroplast] + 0.00172321 prot_P62113 [chloroplast] => O2, oxygen [chloroplast] + 4 H+, proton [thylakoidLumen] + 2 Plastoquinol-9 [chloroplast]
   Genes: ATTanz_1_CG10110 and ATTanz_1_CG10430 and ATTanz_1_CG10730 and ATTanz_1_CG11040 and ATTanz_1_1G15490 and ATTanz_1_1G42390 and ATTanz_1_1G59910 and ATTanz_1_1G70640 and ATTanz_1_2G14190 and ATTanz_1_2G29960 and ATTanz_1_3G30260 and ATTanz_1_4G28350 and ATTanz_1_5G66040 and AtCg00070 and AtCg00080 and AtCg00220 and AtCg00270 and AtCg00300 and AtCg00550 and AtCg00560 and AtCg00570 and AtCg00580 and AtCg00690 and AtCg00700

254. photosystem II, EC 1.10.3.9
   2 H2O, water [chloroplast] + 4 H+, proton [chloroplast] + 4 Photon [chloroplast] + 2 Plastoquinone-9 [chloroplast] + 0.00847227 prot_G00024 [chloroplast] + 0.00585607 prot_G00137 [chloroplast] + 0.00852701 prot_G00232 [chloroplast] + 0.0043989 prot_G00284 [chloroplast] + 0.00411388 prot_G00503 [chloroplast] + 0.00354605 prot_G00579 [chloroplast] + 0.00334461 prot_G00816 [chloroplast] + 0.00721216 prot_G01079 [chloroplast] + 0.0106338 prot_G01365 [chloroplast] + 0.0162694 prot_G01576 [chloroplast] + 0.0266649 prot_G01619 [chloroplast] + 0.0033811 prot_G01636 [chloroplast] + 0.0118793 prot_G01726 [chloroplast] + 0.0144323 prot_P56761 [chloroplast] + 0.00342562 prot_P56779 [chloroplast] + 0.00150243 prot_P56781 [chloroplast] + 0.0025454 prot_P56782 [chloroplast] + 0.00239724 prot_P56790 [chloroplast] + 0.00163125 prot_P60129 [chloroplast] + 0.00139477 prot_P61839 [chloroplast] + 0.00161446 prot_P62095 [chloroplast] + 0.00152104 prot_P62100 [chloroplast] + 0.00138054 prot_P62109 [chloroplast] + 0.00172321 prot_P62113 [chloroplast] => O2, oxygen [chloroplast] + 4 H+, proton [thylakoidLumen] + 2 Plastoquinol-9 [chloroplast]
   Genes: ATTanz_1_CG10040 and ATTanz_1_CG10500 and ATTanz_1_CG10730 and ATTanz_1_CG11040 and ATTanz_1_1G15490 and ATTanz_1_1G42390 and ATTanz_1_1G59910 and ATTanz_1_1G70640 and ATTanz_1_2G14190 and ATTanz_1_2G29960 and ATTanz_1_3G30260 and ATTanz_1_4G28350 and ATTanz_1_5G66040 and AtCg00070 and AtCg00080 and AtCg00220 and AtCg00270 and AtCg00300 and AtCg00550 and AtCg00560 and AtCg00570 and AtCg00580 and AtCg00690 and AtCg00700

255. photosystem II, EC 1.10.3.9
   2 H2O, water [chloroplast] + 4 H+, proton [chloroplast] + 4 Photon [chloroplast] + 2 Plastoquinone-9 [chloroplast] + 0.00847227 prot_G00024 [chloroplast] + 0.00585607 prot_G00137 [chloroplast] + 0.00852701 prot_G00232 [chloroplast] + 0.0043989 prot_G00284 [chloroplast] + 0.00411388 prot_G00503 [chloroplast] + 0.00354605 prot_G00579 [chloroplast] + 0.00334461 prot_G00816 [chloroplast] + 0.00721216 prot_G01079 [chloroplast] + 0.0106338 prot_G01365 [chloroplast] + 0.0033811 prot_G01568 [chloroplast] + 0.0162694 prot_G01576 [chloroplast] + 0.0266649 prot_G01696 [chloroplast] + 0.0118793 prot_G01726 [chloroplast] + 0.0144323 prot_P56761 [chloroplast] + 0.00342562 prot_P56779 [chloroplast] + 0.00150243 prot_P56781 [chloroplast] + 0.0025454 prot_P56782 [chloroplast] + 0.00239724 prot_P56790 [chloroplast] + 0.00163125 prot_P60129 [chloroplast] + 0.00139477 prot_P61839 [chloroplast] + 0.00161446 prot_P62095 [chloroplast] + 0.00152104 prot_P62100 [chloroplast] + 0.00138054 prot_P62109 [chloroplast] + 0.00172321 prot_P62113 [chloroplast] => O2, oxygen [chloroplast] + 4 H+, proton [thylakoidLumen] + 2 Plastoquinol-9 [chloroplast]
   Genes: ATTanz_1_CG10040 and ATTanz_1_CG10590 and ATTanz_1_CG10730 and ATTanz_1_CG10940 and ATTanz_1_1G15490 and ATTanz_1_1G42390 and ATTanz_1_1G59910 and ATTanz_1_1G70640 and ATTanz_1_2G14190 and ATTanz_1_2G29960 and ATTanz_1_3G30260 and ATTanz_1_4G28350 and ATTanz_1_5G66040 and AtCg00070 and AtCg00080 and AtCg00220 and AtCg00270 and AtCg00300 and AtCg00550 and AtCg00560 and AtCg00570 and AtCg00580 and AtCg00690 and AtCg00700

256. photosystem II, EC 1.10.3.9
   2 H2O, water [chloroplast] + 4 H+, proton [chloroplast] + 4 Photon [chloroplast] + 2 Plastoquinone-9 [chloroplast] + 0.00847227 prot_G00024 [chloroplast] + 0.00585607 prot_G00137 [chloroplast] + 0.00852701 prot_G00232 [chloroplast] + 0.0043989 prot_G00284 [chloroplast] + 0.00411388 prot_G00503 [chloroplast] + 0.00354605 prot_G00579 [chloroplast] + 0.00334461 prot_G00816 [chloroplast] + 0.00721216 prot_G01079 [chloroplast] + 0.0106338 prot_G01365 [chloroplast] + 0.0033811 prot_G01568 [chloroplast] + 0.0162694 prot_G01576 [chloroplast] + 0.0118793 prot_G01706 [chloroplast] + 0.014829 prot_G01779 [chloroplast] + 0.0144323 prot_P56761 [chloroplast] + 0.00342562 prot_P56779 [chloroplast] + 0.00150243 prot_P56781 [chloroplast] + 0.0025454 prot_P56782 [chloroplast] + 0.00239724 prot_P56790 [chloroplast] + 0.00163125 prot_P60129 [chloroplast] + 0.00139477 prot_P61839 [chloroplast] + 0.00161446 prot_P62095 [chloroplast] + 0.00152104 prot_P62100 [chloroplast] + 0.00138054 prot_P62109 [chloroplast] + 0.00172321 prot_P62113 [chloroplast] => O2, oxygen [chloroplast] + 4 H+, proton [thylakoidLumen] + 2 Plastoquinol-9 [chloroplast]
   Genes: ATTanz_1_CG10190 and ATTanz_1_CG10430 and ATTanz_1_CG10730 and ATTanz_1_CG10940 and ATTanz_1_1G15490 and ATTanz_1_1G42390 and ATTanz_1_1G59910 and ATTanz_1_1G70640 and ATTanz_1_2G14190 and ATTanz_1_2G29960 and ATTanz_1_3G30260 and ATTanz_1_4G28350 and ATTanz_1_5G66040 and AtCg00070 and AtCg00080 and AtCg00220 and AtCg00270 and AtCg00300 and AtCg00550 and AtCg00560 and AtCg00570 and AtCg00580 and AtCg00690 and AtCg00700

257. photosystem II, EC 1.10.3.9
   2 H2O, water [chloroplast] + 4 H+, proton [chloroplast] + 4 Photon [chloroplast] + 2 Plastoquinone-9 [chloroplast] + 0.00847227 prot_G00024 [chloroplast] + 0.00585607 prot_G00137 [chloroplast] + 0.00852701 prot_G00232 [chloroplast] + 0.0043989 prot_G00284 [chloroplast] + 0.00411388 prot_G00503 [chloroplast] + 0.00354605 prot_G00579 [chloroplast] + 0.00334461 prot_G00816 [chloroplast] + 0.00721216 prot_G01079 [chloroplast] + 0.0106338 prot_G01365 [chloroplast] + 0.0170967 prot_G01601 [chloroplast] + 0.0118793 prot_G01761 [chloroplast] + 0.0033811 prot_G01765 [chloroplast] + 0.014829 prot_G01779 [chloroplast] + 0.0144323 prot_P56761 [chloroplast] + 0.00342562 prot_P56779 [chloroplast] + 0.00150243 prot_P56781 [chloroplast] + 0.0025454 prot_P56782 [chloroplast] + 0.00239724 prot_P56790 [chloroplast] + 0.00163125 prot_P60129 [chloroplast] + 0.00139477 prot_P61839 [chloroplast] + 0.00161446 prot_P62095 [chloroplast] + 0.00152104 prot_P62100 [chloroplast] + 0.00138054 prot_P62109 [chloroplast] + 0.00172321 prot_P62113 [chloroplast] => O2, oxygen [chloroplast] + 4 H+, proton [thylakoidLumen] + 2 Plastoquinol-9 [chloroplast]
   Genes: ATTanz_1_CG10430 and ATTanz_1_CG11030 and ATTanz_1_CG11360 and ATTanz_1_CG12230 and ATTanz_1_1G15490 and ATTanz_1_1G42390 and ATTanz_1_1G59910 and ATTanz_1_1G70640 and ATTanz_1_2G14190 and ATTanz_1_2G29960 and ATTanz_1_3G30260 and ATTanz_1_4G28350 and ATTanz_1_5G66040 and AtCg00070 and AtCg00080 and AtCg00220 and AtCg00270 and AtCg00300 and AtCg00550 and AtCg00560 and AtCg00570 and AtCg00580 and AtCg00690 and AtCg00700

258. photosystem II, EC 1.10.3.9
   2 H2O, water [chloroplast] + 4 H+, proton [chloroplast] + 4 Photon [chloroplast] + 2 Plastoquinone-9 [chloroplast] + 0.00847227 prot_G00024 [chloroplast] + 0.00585607 prot_G00137 [chloroplast] + 0.00852701 prot_G00232 [chloroplast] + 0.0043989 prot_G00284 [chloroplast] + 0.00411388 prot_G00503 [chloroplast] + 0.00354605 prot_G00579 [chloroplast] + 0.00334461 prot_G00816 [chloroplast] + 0.00721216 prot_G01079 [chloroplast] + 0.0106338 prot_G01365 [chloroplast] + 0.0033811 prot_G01568 [chloroplast] + 0.0118793 prot_G01575 [chloroplast] + 0.0162694 prot_G01576 [chloroplast] + 0.0266649 prot_G01619 [chloroplast] + 0.0144323 prot_P56761 [chloroplast] + 0.00342562 prot_P56779 [chloroplast] + 0.00150243 prot_P56781 [chloroplast] + 0.0025454 prot_P56782 [chloroplast] + 0.00239724 prot_P56790 [chloroplast] + 0.00163125 prot_P60129 [chloroplast] + 0.00139477 prot_P61839 [chloroplast] + 0.00161446 prot_P62095 [chloroplast] + 0.00152104 prot_P62100 [chloroplast] + 0.00138054 prot_P62109 [chloroplast] + 0.00172321 prot_P62113 [chloroplast] => O2, oxygen [chloroplast] + 4 H+, proton [thylakoidLumen] + 2 Plastoquinol-9 [chloroplast]
   Genes: ATTanz_1_CG10110 and ATTanz_1_CG10500 and ATTanz_1_CG10730 and ATTanz_1_CG10940 and ATTanz_1_1G15490 and ATTanz_1_1G42390 and ATTanz_1_1G59910 and ATTanz_1_1G70640 and ATTanz_1_2G14190 and ATTanz_1_2G29960 and ATTanz_1_3G30260 and ATTanz_1_4G28350 and ATTanz_1_5G66040 and AtCg00070 and AtCg00080 and AtCg00220 and AtCg00270 and AtCg00300 and AtCg00550 and AtCg00560 and AtCg00570 and AtCg00580 and AtCg00690 and AtCg00700

259. photosystem II, EC 1.10.3.9
   2 H2O, water [chloroplast] + 4 H+, proton [chloroplast] + 4 Photon [chloroplast] + 2 Plastoquinone-9 [chloroplast] + 0.00847227 prot_G00024 [chloroplast] + 0.00585607 prot_G00137 [chloroplast] + 0.00852701 prot_G00232 [chloroplast] + 0.0043989 prot_G00284 [chloroplast] + 0.00411388 prot_G00503 [chloroplast] + 0.00354605 prot_G00579 [chloroplast] + 0.00334461 prot_G00816 [chloroplast] + 0.00721216 prot_G01079 [chloroplast] + 0.0106338 prot_G01365 [chloroplast] + 0.0033811 prot_G01568 [chloroplast] + 0.0162694 prot_G01576 [chloroplast] + 0.0266649 prot_G01698 [chloroplast] + 0.0118793 prot_G01726 [chloroplast] + 0.0144323 prot_P56761 [chloroplast] + 0.00342562 prot_P56779 [chloroplast] + 0.00150243 prot_P56781 [chloroplast] + 0.0025454 prot_P56782 [chloroplast] + 0.00239724 prot_P56790 [chloroplast] + 0.00163125 prot_P60129 [chloroplast] + 0.00139477 prot_P61839 [chloroplast] + 0.00161446 prot_P62095 [chloroplast] + 0.00152104 prot_P62100 [chloroplast] + 0.00138054 prot_P62109 [chloroplast] + 0.00172321 prot_P62113 [chloroplast] => O2, oxygen [chloroplast] + 4 H+, proton [thylakoidLumen] + 2 Plastoquinol-9 [chloroplast]
   Genes: ATTanz_1_CG10040 and ATTanz_1_CG10540 and ATTanz_1_CG10730 and ATTanz_1_CG10940 and ATTanz_1_1G15490 and ATTanz_1_1G42390 and ATTanz_1_1G59910 and ATTanz_1_1G70640 and ATTanz_1_2G14190 and ATTanz_1_2G29960 and ATTanz_1_3G30260 and ATTanz_1_4G28350 and ATTanz_1_5G66040 and AtCg00070 and AtCg00080 and AtCg00220 and AtCg00270 and AtCg00300 and AtCg00550 and AtCg00560 and AtCg00570 and AtCg00580 and AtCg00690 and AtCg00700

260. photosystem II, EC 1.10.3.9
   2 H2O, water [chloroplast] + 4 H+, proton [chloroplast] + 4 Photon [chloroplast] + 2 Plastoquinone-9 [chloroplast] + 0.00847227 prot_G00024 [chloroplast] + 0.00585607 prot_G00137 [chloroplast] + 0.00852701 prot_G00232 [chloroplast] + 0.0043989 prot_G00284 [chloroplast] + 0.00411388 prot_G00503 [chloroplast] + 0.00354605 prot_G00579 [chloroplast] + 0.00334461 prot_G00816 [chloroplast] + 0.00721216 prot_G01079 [chloroplast] + 0.0106338 prot_G01365 [chloroplast] + 0.0162694 prot_G01576 [chloroplast] + 0.0033811 prot_G01636 [chloroplast] + 0.0118793 prot_G01726 [chloroplast] + 0.014829 prot_G01779 [chloroplast] + 0.0144323 prot_P56761 [chloroplast] + 0.00342562 prot_P56779 [chloroplast] + 0.00150243 prot_P56781 [chloroplast] + 0.0025454 prot_P56782 [chloroplast] + 0.00239724 prot_P56790 [chloroplast] + 0.00163125 prot_P60129 [chloroplast] + 0.00139477 prot_P61839 [chloroplast] + 0.00161446 prot_P62095 [chloroplast] + 0.00152104 prot_P62100 [chloroplast] + 0.00138054 prot_P62109 [chloroplast] + 0.00172321 prot_P62113 [chloroplast] => O2, oxygen [chloroplast] + 4 H+, proton [thylakoidLumen] + 2 Plastoquinol-9 [chloroplast]
   Genes: ATTanz_1_CG10040 and ATTanz_1_CG10430 and ATTanz_1_CG10730 and ATTanz_1_CG11040 and ATTanz_1_1G15490 and ATTanz_1_1G42390 and ATTanz_1_1G59910 and ATTanz_1_1G70640 and ATTanz_1_2G14190 and ATTanz_1_2G29960 and ATTanz_1_3G30260 and ATTanz_1_4G28350 and ATTanz_1_5G66040 and AtCg00070 and AtCg00080 and AtCg00220 and AtCg00270 and AtCg00300 and AtCg00550 and AtCg00560 and AtCg00570 and AtCg00580 and AtCg00690 and AtCg00700

261. photosystem II, EC 1.10.3.9
   2 H2O, water [chloroplast] + 4 H+, proton [chloroplast] + 4 Photon [chloroplast] + 2 Plastoquinone-9 [chloroplast] + 0.00847227 prot_G00024 [chloroplast] + 0.00585607 prot_G00137 [chloroplast] + 0.00852701 prot_G00232 [chloroplast] + 0.0043989 prot_G00284 [chloroplast] + 0.00411388 prot_G00503 [chloroplast] + 0.00354605 prot_G00579 [chloroplast] + 0.00334461 prot_G00816 [chloroplast] + 0.00721216 prot_G01079 [chloroplast] + 0.0106338 prot_G01365 [chloroplast] + 0.0033811 prot_G01568 [chloroplast] + 0.0118793 prot_G01575 [chloroplast] + 0.0162694 prot_G01576 [chloroplast] + 0.014829 prot_G01779 [chloroplast] + 0.0144323 prot_P56761 [chloroplast] + 0.00342562 prot_P56779 [chloroplast] + 0.00150243 prot_P56781 [chloroplast] + 0.0025454 prot_P56782 [chloroplast] + 0.00239724 prot_P56790 [chloroplast] + 0.00163125 prot_P60129 [chloroplast] + 0.00139477 prot_P61839 [chloroplast] + 0.00161446 prot_P62095 [chloroplast] + 0.00152104 prot_P62100 [chloroplast] + 0.00138054 prot_P62109 [chloroplast] + 0.00172321 prot_P62113 [chloroplast] => O2, oxygen [chloroplast] + 4 H+, proton [thylakoidLumen] + 2 Plastoquinol-9 [chloroplast]
   Genes: ATTanz_1_CG10110 and ATTanz_1_CG10430 and ATTanz_1_CG10730 and ATTanz_1_CG10940 and ATTanz_1_1G15490 and ATTanz_1_1G42390 and ATTanz_1_1G59910 and ATTanz_1_1G70640 and ATTanz_1_2G14190 and ATTanz_1_2G29960 and ATTanz_1_3G30260 and ATTanz_1_4G28350 and ATTanz_1_5G66040 and AtCg00070 and AtCg00080 and AtCg00220 and AtCg00270 and AtCg00300 and AtCg00550 and AtCg00560 and AtCg00570 and AtCg00580 and AtCg00690 and AtCg00700

262. photosystem II, EC 1.10.3.9
   2 H2O, water [chloroplast] + 4 H+, proton [chloroplast] + 4 Photon [chloroplast] + 2 Plastoquinone-9 [chloroplast] + 0.00847227 prot_G00024 [chloroplast] + 0.00585607 prot_G00137 [chloroplast] + 0.00852701 prot_G00232 [chloroplast] + 0.0043989 prot_G00284 [chloroplast] + 0.00411388 prot_G00503 [chloroplast] + 0.00354605 prot_G00579 [chloroplast] + 0.00334461 prot_G00816 [chloroplast] + 0.00721216 prot_G01079 [chloroplast] + 0.0106338 prot_G01365 [chloroplast] + 0.0033811 prot_G01568 [chloroplast] + 0.0162694 prot_G01576 [chloroplast] + 0.0266649 prot_G01619 [chloroplast] + 0.0118793 prot_G01726 [chloroplast] + 0.0144323 prot_P56761 [chloroplast] + 0.00342562 prot_P56779 [chloroplast] + 0.00150243 prot_P56781 [chloroplast] + 0.0025454 prot_P56782 [chloroplast] + 0.00239724 prot_P56790 [chloroplast] + 0.00163125 prot_P60129 [chloroplast] + 0.00139477 prot_P61839 [chloroplast] + 0.00161446 prot_P62095 [chloroplast] + 0.00152104 prot_P62100 [chloroplast] + 0.00138054 prot_P62109 [chloroplast] + 0.00172321 prot_P62113 [chloroplast] => O2, oxygen [chloroplast] + 4 H+, proton [thylakoidLumen] + 2 Plastoquinol-9 [chloroplast]
   Genes: ATTanz_1_CG10040 and ATTanz_1_CG10500 and ATTanz_1_CG10730 and ATTanz_1_CG10940 and ATTanz_1_1G15490 and ATTanz_1_1G42390 and ATTanz_1_1G59910 and ATTanz_1_1G70640 and ATTanz_1_2G14190 and ATTanz_1_2G29960 and ATTanz_1_3G30260 and ATTanz_1_4G28350 and ATTanz_1_5G66040 and AtCg00070 and AtCg00080 and AtCg00220 and AtCg00270 and AtCg00300 and AtCg00550 and AtCg00560 and AtCg00570 and AtCg00580 and AtCg00690 and AtCg00700

263. photosystem II, EC 1.10.3.9
   2 H2O, water [chloroplast] + 4 H+, proton [chloroplast] + 4 Photon [chloroplast] + 2 Plastoquinone-9 [chloroplast] + 0.00847227 prot_G00024 [chloroplast] + 0.00585607 prot_G00137 [chloroplast] + 0.00852701 prot_G00232 [chloroplast] + 0.0043989 prot_G00284 [chloroplast] + 0.00411388 prot_G00503 [chloroplast] + 0.00354605 prot_G00579 [chloroplast] + 0.00334461 prot_G00816 [chloroplast] + 0.00721216 prot_G01079 [chloroplast] + 0.0106338 prot_G01365 [chloroplast] + 0.0033811 prot_G01568 [chloroplast] + 0.0162694 prot_G01576 [chloroplast] + 0.0118793 prot_G01726 [chloroplast] + 0.014829 prot_G01779 [chloroplast] + 0.0144323 prot_P56761 [chloroplast] + 0.00342562 prot_P56779 [chloroplast] + 0.00150243 prot_P56781 [chloroplast] + 0.0025454 prot_P56782 [chloroplast] + 0.00239724 prot_P56790 [chloroplast] + 0.00163125 prot_P60129 [chloroplast] + 0.00139477 prot_P61839 [chloroplast] + 0.00161446 prot_P62095 [chloroplast] + 0.00152104 prot_P62100 [chloroplast] + 0.00138054 prot_P62109 [chloroplast] + 0.00172321 prot_P62113 [chloroplast] => O2, oxygen [chloroplast] + 4 H+, proton [thylakoidLumen] + 2 Plastoquinol-9 [chloroplast]
   Genes: ATTanz_1_CG10040 and ATTanz_1_CG10430 and ATTanz_1_CG10730 and ATTanz_1_CG10940 and ATTanz_1_1G15490 and ATTanz_1_1G42390 and ATTanz_1_1G59910 and ATTanz_1_1G70640 and ATTanz_1_2G14190 and ATTanz_1_2G29960 and ATTanz_1_3G30260 and ATTanz_1_4G28350 and ATTanz_1_5G66040 and AtCg00070 and AtCg00080 and AtCg00220 and AtCg00270 and AtCg00300 and AtCg00550 and AtCg00560 and AtCg00570 and AtCg00580 and AtCg00690 and AtCg00700

264. photosystem II, EC 1.10.3.9
   2 H2O, water [chloroplast] + 4 H+, proton [chloroplast] + 4 Photon [chloroplast] + 2 Plastoquinone-9 [chloroplast] + 0.00847227 prot_G00024 [chloroplast] + 0.00585607 prot_G00137 [chloroplast] + 0.00852701 prot_G00232 [chloroplast] + 0.0043989 prot_G00284 [chloroplast] + 0.00411388 prot_G00503 [chloroplast] + 0.00354605 prot_G00579 [chloroplast] + 0.00334461 prot_G00816 [chloroplast] + 0.00747528 prot_G01199 [chloroplast] + 0.0106338 prot_G01365 [chloroplast] + 0.0033811 prot_G01684 [chloroplast] + 0.0266649 prot_G01696 [chloroplast] + 0.0170967 prot_G01731 [chloroplast] + 0.0118793 prot_G01761 [chloroplast] + 0.0144323 prot_P56761 [chloroplast] + 0.00342562 prot_P56779 [chloroplast] + 0.00150243 prot_P56781 [chloroplast] + 0.0025454 prot_P56782 [chloroplast] + 0.00239724 prot_P56790 [chloroplast] + 0.00163125 prot_P60129 [chloroplast] + 0.00139477 prot_P61839 [chloroplast] + 0.00161446 prot_P62095 [chloroplast] + 0.00152104 prot_P62100 [chloroplast] + 0.00138054 prot_P62109 [chloroplast] + 0.00172321 prot_P62113 [chloroplast] => O2, oxygen [chloroplast] + 4 H+, proton [thylakoidLumen] + 2 Plastoquinol-9 [chloroplast]
   Genes: ATTanz_1_CG10590 and ATTanz_1_CG11450 and ATTanz_1_CG11570 and ATTanz_1_CG12230 and ATTanz_1_1G15490 and ATTanz_1_1G42390 and ATTanz_1_1G59910 and ATTanz_1_1G70640 and ATTanz_1_2G14190 and ATTanz_1_2G29960 and ATTanz_1_3G30260 and ATTanz_1_4G14150 and ATTanz_1_5G66040 and AtCg00070 and AtCg00080 and AtCg00220 and AtCg00270 and AtCg00300 and AtCg00550 and AtCg00560 and AtCg00570 and AtCg00580 and AtCg00690 and AtCg00700